starch and sucrose metabolism in Lacticaseibacillus paracasei
Subsystem of Model Exported from COBRA Toolbox (aitorres2/Analysis-of-Metabolic-Interactions-in-a-Synthetic-Consortium-Including-Butyrogenic-Gut-Microbes), a genome-scale metabolic model of Lacticaseibacillus paracasei. It holds 4 reactions and 4 genes.

1. 6PHBG_2
   Cellobiose 6 phosphate C12H21O14P + H2O → D-Glucose 6-phosphate + D-Glucose + 2 H+  (cytosol)
   Genes: gnl_extdb_pgaptmp_002133

2. Beta-fructofuranosidase
   H2O + Alpha,alpha'-Trehalose 6-phosphate ⇌ D-Fructose + D-Glucose 6-phosphate  (cytosol)
   Genes: gnl_extdb_pgaptmp_002254

3. MNXR86162
   Maltose + Phosphate → H2O + Maltose 6'-phosphate  (cytosol)
   Genes: gnl_extdb_pgaptmp_002382

4. PGMT_2
   Beta D Glucose 1 phosphate → D-Glucose 6-phosphate  (cytosol)
   Genes: gnl_extdb_pgaptmp_000036

Genes: gnl_extdb_pgaptmp_002133, gnl_extdb_pgaptmp_002254, gnl_extdb_pgaptmp_002382, gnl_extdb_pgaptmp_000036